iAF987 (lolmomarchal/BMI_206_project): Inorganic Ion Transport and Metabolism
Organism: an organism or community that the file does not name
16 reactions and 33 genes.
The model file names no subsystems; reactions are grouped by the subsystem or pathway that their identifiers have in BiGG, VMH, KEGG or MetaCyc, so a group may be only a fragment of its pathway.

- ATP(4-) [cytosol] + cobalt(2+) [periplasm] + H2O [cytosol] => ADP(3-) [cytosol] + cobalt(2+) [cytosol] + hydron [cytosol] + phosphate [cytosol]. Cobalt transport via ABC system (periplasm), encoded by Gmet_0472 and Gmet_0473 and Gmet_0475 and Gmet_0474.
- 2 chloride [periplasm] + hydron [cytosol] <=> 2 chloride [cytosol] + hydron [periplasm]. chloride transport out via proton antiport (2:1) (periplasm), encoded by Gmet_3470.
- hydron [periplasm] + potassium(1+) [periplasm] => hydron [cytosol] + potassium(1+) [cytosol]. potassium transport in via proton symport (periplasm), encoded by Gmet_0039 or Gmet_0038.
- hydron [periplasm] + phosphate [periplasm] <=> hydron [cytosol] + phosphate [cytosol]. phosphate reversible transport via symport (periplasm), encoded by Gmet_3131.
- hydron [periplasm] + potassium(1+) [cytosol] => hydron [cytosol] + potassium(1+) [periplasm]. potassium transport out via proton antiport (periplasm), encoded by Gmet_1105.
- 2 hydron [periplasm] + sodium(1+) [cytosol] => 2 hydron [cytosol] + sodium(1+) [periplasm]. sodium proton antiporter (H:NA is 2) (periplasm), encoded by Gmet_1089.
- ATP(4-) [cytosol] + copper(2+) [cytosol] + H2O [cytosol] => ADP(3-) [cytosol] + copper(2+) [periplasm] + hydron [cytosol] + phosphate [cytosol]. Copper (Cu+2) ABC transporter (periplasm) (EC 3.6.3, 3.6.3.4), encoded by Gmet_2772.
- ATP(4-) [cytosol] + H2O [cytosol] + magnesium(2+) [periplasm] => ADP(3-) [cytosol] + hydron [cytosol] + magnesium(2+) [cytosol] + phosphate [cytosol]. Magnesium (Mg+2) ABC transporter (ubtake, periplasm) (EC 3.6.3.2), encoded by Gmet_1614.
- ATP(4-) [cytosol] + H2O [cytosol] + manganese(2+) [periplasm] => ADP(3-) [cytosol] + hydron [cytosol] + manganese(2+) [cytosol] + phosphate [cytosol]. manganese transport via ABC system (periplasm) (EC 3.6.3.35), encoded by Gmet_0491 and Gmet_0493 and Gmet_0492.
- ATP(4-) [cytosol] + H2O [cytosol] + molybdate [periplasm] => ADP(3-) [cytosol] + hydron [cytosol] + molybdate [cytosol] + phosphate [cytosol]. molybdate transport via ABC system (periplasm) (EC 3.6.3.29), encoded by (Gmet_1903 and Gmet_1906 and Gmet_1905 and Gmet_1904) or (Gmet_0512 and Gmet_0513 and Gmet_0514).
- ATP(4-) [cytosol] + H2O [cytosol] + nickel(2+) [periplasm] => ADP(3-) [cytosol] + hydron [cytosol] + nickel(2+) [cytosol] + phosphate [cytosol]. nickel transport via ABC system (uptake, periplasm) (EC 3.6.3.24), encoded by Gmet_2441 and Gmet_2439 and Gmet_2440.
- nitrite [cytosol] + nitrate [periplasm] => nitrite [periplasm] + nitrate [cytosol]. nitrate transport in via nitrite antiport (periplasm), encoded by Gmet_0334.
- ATP(4-) [cytosol] + H2O [cytosol] + phosphate [periplasm] => ADP(3-) [cytosol] + hydron [cytosol] + 2 phosphate [cytosol]. phosphate transport via ABC system (uptake, periplasm) (EC 3.6.3.27), encoded by Gmet_2703 and Gmet_2704 and Gmet_2702 and Gmet_2701.
- ATP(4-) [cytosol] + H2O [cytosol] + sulfate [periplasm] => ADP(3-) [cytosol] + hydron [cytosol] + phosphate [cytosol] + sulfate [cytosol]. sulfate transport via ABC system (periplasm) (EC 3.6.3.25), encoded by Gmet_1903 and Gmet_1906 and Gmet_1905 and Gmet_1904.
- ATP(4-) [cytosol] + H2O [cytosol] + tungstate [periplasm] => ADP(3-) [cytosol] + hydron [cytosol] + phosphate [cytosol] + tungstate [cytosol]. tungstate transport via ABC system (periplasm) (EC 3.6.3.55), encoded by (Gmet_1903 and Gmet_1906 and Gmet_1905 and Gmet_1904) or (Gmet_0512 and Gmet_0513 and Gmet_0514) or (Gmet_1041 and Gmet_1040 and Gmet_1039).
- ATP(4-) [cytosol] + H2O [cytosol] + zinc(2+) [periplasm] => ADP(3-) [cytosol] + hydron [cytosol] + phosphate [cytosol] + zinc(2+) [cytosol]. zinc (Zn+2) transport via ABC system (periplasm) (EC 3.6.3.5), encoded by Gmet_0491 and Gmet_0493 and Gmet_0492.

Genes: Gmet_3470, Gmet_0472, Gmet_0473, Gmet_0475, Gmet_0474, Gmet_2772, Gmet_0039, Gmet_0038, Gmet_1105, Gmet_1614, Gmet_0491, Gmet_0493, Gmet_0492, Gmet_1903, Gmet_1906, Gmet_1905, Gmet_1904, Gmet_0512, Gmet_0513, Gmet_0514, Gmet_1089, Gmet_2441, Gmet_2439, Gmet_2440, Gmet_0334, Gmet_3131, Gmet_2703, Gmet_2704, Gmet_2702, Gmet_2701, Gmet_1041, Gmet_1040, Gmet_1039